# Cardiolipin Biosynthesis CL(a-13:0/a-13:0/a-17:0/i-19:0)[rac] (SMP0356224)

Organism: Homo sapiens
Category: Metabolite Pathway / Metabolic

## Summary
Cardiolipin (CL) is an important component of the inner mitochondrial membrane where it constitutes about 20% of the total lipid composition. It is essential for the optimal function of numerous enzymes that are involved in mitochondrial energy metabolism (Wikipedia). Cardiolipin biosynthesis occurs mainly in the mitochondria, but there also exists an alternative synthesis route for CDP-diacylglycerol that takes place in the endoplasmic reticulum. This second route may supplement this pathway. All membrane-localized enzymes are coloured dark green in the image. First, dihydroxyacetone phosphate (or glycerone phosphate) from glycolysis is used by the cytosolic enzyme glycerol-3-phosphate dehydrogenase [NAD(+)] to synthesize sn-glycerol 3-phosphate. Second, the mitochondrial outer membrane enzyme glycerol-3-phosphate acyltransferase esterifies an acyl-group to the sn-1 position of sn-glycerol 3-phosphate to form 1-acyl-sn-glycerol 3-phosphate (lysophosphatidic acid or LPA). Third, the enzyme 1-acyl-sn-glycerol-3-phosphate acyltransferase converts LPA into phosphatidic acid (PA or 1,2-diacyl-sn-glycerol 3-phosphate) by esterifying an acyl-group to the sn-2 position of the glycerol backbone. PA is then transferred to the inner mitochondrial membrane to continue cardiolipin synthesis. Fourth, magnesium-dependent phosphatidate cytidylyltransferase catalyzes the conversion of PA into CDP-diacylglycerol. Fifth, CDP-diacylglycerol--glycerol-3-phosphate 3-phosphatidyltransferase synthesizes phosphatidylglycerophosphate (PGP). Sixth, phosphatidylglycerophosphatase and protein-tyrosine phosphatase dephosphorylates PGP to form phosphatidylglycerol (PG). Last, cardiolipin synthase catalyzes the synthesis of cardiolipin by transferring a phosphatidyl group from a second CDP-diacylglycerol to PG. It requires a divalent metal cation cofactor.

## Proteins
Glycerol-3-phosphate dehydrogenase [NAD(+)], cytoplasmic (GPD1, P21695); 1-Acyl-sn-glycerol-3-phosphate acyltransferase epsilon (AGPAT5, Q9NUQ2); Phosphatidate cytidylyltransferase 2 (CDS2, O95674); CDP-diacylglycerol--glycerol-3-phosphate 3-phosphatidyltransferase, mitochondrial (PGS1, Q32NB8); Phosphatidylglycerophosphatase and protein-tyrosine phosphatase 1 (PTPMT1, Q8WUK0); Cardiolipin synthase (CRLS1, Q9UJA2); Glycerol-3-phosphate acyltransferase

## Genes in the diagram
GPAM

## Metabolites
Anteisotridecanoyl-CoA; CDP-DG(a-13:0/a-13:0); CDP-DG(a-17:0/i-19:0); Coenzyme A; Cytidine monophosphate; Cytidine triphosphate; Dihydroxyacetone phosphate; Glycerol 3-phosphate; Hydrogen Ion; LysoPA(a-13:0/0:0); NAD; NADH; PA(a-13:0/a-13:0); PG(16:0/16:0); PGP(a-13:0/a-13:0); Phosphate; Pyrophosphate; Water

## Reactions among these elements
1. Dihydroxyacetone phosphate + NADH => Glycerol 3-phosphate + NAD; catalyst: Glycerol-3-phosphate dehydrogenase [NAD(+)], cytoplasmic (GPD1)
2. Anteisotridecanoyl-CoA + Glycerol 3-phosphate => Coenzyme A + LysoPA(a-13:0/0:0); catalyst: Glycerol-3-phosphate acyltransferase (GPAM)
3. LysoPA(a-13:0/0:0) + Anteisotridecanoyl-CoA => PA(a-13:0/a-13:0) + Coenzyme A; catalyst: 1-Acyl-sn-glycerol-3-phosphate acyltransferase epsilon (AGPAT5)
4. Cytidine triphosphate + PA(a-13:0/a-13:0) => Pyrophosphate + CDP-DG(a-13:0/a-13:0); catalyst: Phosphatidate cytidylyltransferase 2 (CDS2)
5. CDP-DG(a-13:0/a-13:0) + Glycerol 3-phosphate => PGP(a-13:0/a-13:0) + Cytidine monophosphate; catalyst: CDP-diacylglycerol--glycerol-3-phosphate 3-phosphatidyltransferase, mitochondrial (PGS1)

## References
PMID 16678169, PMID 21173190, PMID 22409430, PMID 16460752, PMID 24549054, PMID 7772607, PMID 14702039, PMID 17974005